A KEGG organism pathway
Organism: Methanothrix thermoacetophila (Prokaryotes > Archaea > Methanobacteriota > Methanothrix) (part 1 of 4)
The steps and any description are KEGG's general ones. This genome's genes are matched to them by orthology.

## Reaction sequence 1
1) 2-Oxoglutarate + Acetyl-CoA <=> (R)-2-Hydroxybutane-1,2,4-tricarboxylate. Acetyl-CoA + H2O + 2-Oxoglutarate <=> (R)-2-Hydroxybutane-1,2,4-tricarboxylate + CoA (R00271, EC 2.3.3.14). Catalysed by methanogen homocitrate synthase: Mthe_1533.
2) (R)-2-Hydroxybutane-1,2,4-tricarboxylate <=> (Z)-But-1-ene-1,2,4-tricarboxylate. (R)-2-Hydroxybutane-1,2,4-tricarboxylate <=> (Z)-But-1-ene-1,2,4-tricarboxylate + H2O (R03444, EC 4.2.1.114). Catalysed by methanogen homoaconitase large subunit: Mthe_0788; methanogen homoaconitase small subunit: Mthe_0853.
3) (Z)-But-1-ene-1,2,4-tricarboxylate <=> Homoisocitrate. Homoisocitrate <=> (Z)-But-1-ene-1,2,4-tricarboxylate + H2O (R04371, EC 4.2.1.114). Catalysed by methanogen homoaconitase large subunit: Mthe_0788; methanogen homoaconitase small subunit: Mthe_0853.
- Alternative to steps 2-3: (R)-2-Hydroxybutane-1,2,4-tricarboxylate <=> Homoisocitrate (R09720, EC 4.2.1.114). Catalysed by methanogen homoaconitase large subunit: Mthe_0788; methanogen homoaconitase small subunit: Mthe_0853.
4) Homoisocitrate <=> 2-Oxoadipate. Homoisocitrate + NAD+ <=> 2-Oxoadipate + CO2 + NADH + H+ (R01934, EC 1.1.1.87). Catalysed by methanogen homoisocitrate dehydrogenase: Mthe_0855.
5) 2-Oxoadipate + Acetyl-CoA <=> (R)-(Homo)2-citrate. 2-Oxoadipate + Acetyl-CoA + H2O <=> (R)-(Homo)2-citrate + CoA (R08331, EC 2.3.3.-). Catalysed by methanogen homocitrate synthase: Mthe_1533.
6) (R)-(Homo)2-citrate <=> cis-(Homo)2-aconitate. (R)-(Homo)2-citrate <=> cis-(Homo)2-aconitate + H2O (R10392, EC 4.2.1.114). Catalysed by methanogen homoaconitase large subunit: Mthe_0788; methanogen homoaconitase small subunit: Mthe_0853.
7) cis-(Homo)2-aconitate <=> (-)-threo-Iso(homo)2-citrate. cis-(Homo)2-aconitate + H2O <=> (-)-threo-Iso(homo)2-citrate (R10393, EC 4.2.1.114). Catalysed by methanogen homoaconitase large subunit: Mthe_0788; methanogen homoaconitase small subunit: Mthe_0853.
- Alternative to steps 6-7: (R)-(Homo)2-citrate <=> (-)-threo-Iso(homo)2-citrate (R10391, EC 4.2.1.114). Catalysed by methanogen homoaconitase large subunit: Mthe_0788; methanogen homoaconitase small subunit: Mthe_0853.
8) (-)-threo-Iso(homo)2-citrate <=> 2-Oxopimelate. (-)-threo-Iso(homo)2-citrate + NAD+ <=> 2-Oxopimelate + CO2 + NADH + H+ (R08214, EC 1.1.1.-). Catalysed by methanogen homoisocitrate dehydrogenase: Mthe_0855.
9) 2-Oxopimelate + Acetyl-CoA <=> (R)-(Homo)3-citrate. 2-Oxopimelate + Acetyl-CoA + H2O <=> (R)-(Homo)3-citrate + CoA (R08332, EC 2.3.3.-). Catalysed by methanogen homocitrate synthase: Mthe_1533.
10) (R)-(Homo)3-citrate <=> cis-(Homo)3-aconitate. (R)-(Homo)3-citrate <=> cis-(Homo)3-aconitate + H2O (R10395, EC 4.2.1.114). Catalysed by methanogen homoaconitase large subunit: Mthe_0788; methanogen homoaconitase small subunit: Mthe_0853.
11) cis-(Homo)3-aconitate <=> (-)-threo-Iso(homo)3-citrate. cis-(Homo)3-aconitate + H2O <=> (-)-threo-Iso(homo)3-citrate (R10396, EC 4.2.1.114). Catalysed by methanogen homoaconitase large subunit: Mthe_0788; methanogen homoaconitase small subunit: Mthe_0853.
- Alternative to steps 10-11: (R)-(Homo)3-citrate <=> (-)-threo-Iso(homo)3-citrate (R10394, EC 4.2.1.114). Catalysed by methanogen homoaconitase large subunit: Mthe_0788; methanogen homoaconitase small subunit: Mthe_0853.
12) (-)-threo-Iso(homo)3-citrate <=> 2-Oxosuberate. (-)-threo-Iso(homo)3-citrate + NAD+ <=> 2-Oxosuberate + CO2 + NADH + H+ (R08215, EC 1.1.1.-). Catalysed by methanogen homoisocitrate dehydrogenase: Mthe_0855.

## Reaction sequence 2
1) CO2 <=> Formylmethanofuran. Formylmethanofuran + 2 Oxidized ferredoxin + H2O <=> Methanofuran + 2 Reduced ferredoxin + CO2 + 2 H+ (R03015, EC 1.2.7.12). Catalysed by formylmethanofuran dehydrogenase subunit A: Mthe_1097; formylmethanofuran dehydrogenase subunit B: Mthe_0977, Mthe_1096; formylmethanofuran dehydrogenase subunit C: Mthe_1098; formylmethanofuran dehydrogenase subunit D: Mthe_0976, Mthe_1095; 4Fe-4S ferredoxin: Mthe_1575; 4Fe-4S ferredoxin: Mthe_0978; formylmethanofuran dehydrogenase subunit E: Mthe_0774, Mthe_1665.
2) Formylmethanofuran <=> 5-Formyl-5,6,7,8-tetrahydromethanopterin. Formylmethanofuran + 5,6,7,8-Tetrahydromethanopterin <=> Methanofuran + 5-Formyl-5,6,7,8-tetrahydromethanopterin (R03390, EC 2.3.1.101). Catalysed by formylmethanofuran--tetrahydromethanopterin N-formyltransferase: Mthe_1643.
3) 5-Formyl-5,6,7,8-tetrahydromethanopterin <=> 5,10-Methenyltetrahydromethanopterin. 5,10-Methenyltetrahydromethanopterin + H2O <=> 5-Formyl-5,6,7,8-tetrahydromethanopterin + H+ (R03464, EC 3.5.4.27). Catalysed by methenyltetrahydromethanopterin cyclohydrolase: Mthe_0252.
4) 5,10-Methenyltetrahydromethanopterin <=> 5,10-Methylenetetrahydromethanopterin. 5,10-Methylenetetrahydromethanopterin + Coenzyme F420 + H+ <=> 5,10-Methenyltetrahydromethanopterin + Reduced coenzyme F420 (R04456, EC 1.5.98.1). Catalysed by methylenetetrahydromethanopterin dehydrogenase: Mthe_0809.
5) 5,10-Methylenetetrahydromethanopterin <=> 5-Methyl-5,6,7,8-tetrahydromethanopterin. 5,10-Methylenetetrahydromethanopterin + Reduced coenzyme F420 <=> 5-Methyl-5,6,7,8-tetrahydromethanopterin + Coenzyme F420 (R04464, EC 1.5.98.2). Catalysed by 5,10-methylenetetrahydromethanopterin reductase: Mthe_0205.
6) 5-Methyl-5,6,7,8-tetrahydromethanopterin + Coenzyme M => 2-(Methylthio)ethanesulfonate. 5-Methyl-5,6,7,8-tetrahydromethanopterin + Coenzyme M + 2 Sodium cation(side 1) <=> 5,6,7,8-Tetrahydromethanopterin + 2-(Methylthio)ethanesulfonate + 2 Sodium cation(side 2) (R04347, EC 7.2.1.4). Catalysed by tetrahydromethanopterin S-methyltransferase subunit A: Mthe_1381; tetrahydromethanopterin S-methyltransferase subunit B: Mthe_1382; tetrahydromethanopterin S-methyltransferase subunit C: Mthe_1383; tetrahydromethanopterin S-methyltransferase subunit D: Mthe_1384; tetrahydromethanopterin S-methyltransferase subunit E: Mthe_1385; tetrahydromethanopterin S-methyltransferase subunit F: Mthe_1380; tetrahydromethanopterin S-methyltransferase subunit G: Mthe_1379; tetrahydromethanopterin S-methyltransferase subunit H: Mthe_1378, Mthe_1654.
7) 2-(Methylthio)ethanesulfonate + Coenzyme B <=> Methane + Coenzyme M 7-mercaptoheptanoylthreonine-phosphate heterodisulfide. Coenzyme B + 2-(Methylthio)ethanesulfonate <=> Coenzyme M 7-mercaptoheptanoylthreonine-phosphate heterodisulfide + Methane (R04541, EC 2.8.4.1). Catalysed by methyl-coenzyme M reductase alpha subunit: Mthe_0569; methyl-coenzyme M reductase beta subunit: Mthe_0572; methyl-coenzyme M reductase gamma subunit: Mthe_0570.
8) Coenzyme M 7-mercaptoheptanoylthreonine-phosphate heterodisulfide <=> Coenzyme B + Coenzyme M. Coenzyme B + Coenzyme M + 2 Oxidized ferredoxin <=> Coenzyme M 7-mercaptoheptanoylthreonine-phosphate heterodisulfide + 2 Reduced ferredoxin + 2 H+ (R11931, EC 1.8.7.3). Catalysed by heterodisulfide reductase subunit A2: Mthe_1576; heterodisulfide reductase subunit B2: Mthe_1573; heterodisulfide reductase subunit C2: Mthe_1574. Alternatively: Coenzyme M 7-mercaptoheptanoylthreonine-phosphate heterodisulfide + Dihydromethanophenazine <=> Coenzyme B + Coenzyme M + Methanophenazine (R04540, EC 1.8.98.1). Catalysed by heterodisulfide reductase subunit D: Mthe_0980; heterodisulfide reductase subunit E: Mthe_0981. Alternatively: Coenzyme B + Coenzyme M + 2 Coenzyme F420 + 2 Reduced ferredoxin + 2 H+ <=> Coenzyme M 7-mercaptoheptanoylthreonine-phosphate heterodisulfide + 2 Reduced coenzyme F420 + 2 Oxidized ferredoxin (R11928, EC 1.8.98.4). Catalysed by heterodisulfide reductase subunit A2: Mthe_1576; heterodisulfide reductase subunit B2: Mthe_1573; heterodisulfide reductase subunit C2: Mthe_1574. Alternatively: Coenzyme B + Coenzyme M + 2 Reduced ferredoxin + 2 H+ <=> Coenzyme M 7-mercaptoheptanoylthreonine-phosphate heterodisulfide + 2 Oxidized ferredoxin + 2 Hydrogen (R11943, EC 1.8.98.5). Catalysed by heterodisulfide reductase subunit A2: Mthe_1576; heterodisulfide reductase subunit B2: Mthe_1573; heterodisulfide reductase subunit C2: Mthe_1574. Alternatively: Coenzyme B + Coenzyme M + 2 Reduced ferredoxin + 2 CO2 + 2 H+ <=> Coenzyme M 7-mercaptoheptanoylthreonine-phosphate heterodisulfide + 2 Oxidized ferredoxin + 2 Formate (R11944, EC 1.8.98.6). Catalysed by heterodisulfide reductase subunit A2: Mthe_1576; heterodisulfide reductase subunit B2: Mthe_1573; heterodisulfide reductase subunit C2: Mthe_1574; formate dehydrogenase (coenzyme F420) alpha subunit: Mthe_1339.

## Reaction sequence 3
1) Pyruvate <=> (S)-2-Acetolactate. (S)-2-Acetolactate + CO2 <=> 2 Pyruvate (R00226, EC 2.2.1.6). Catalysed by acetolactate synthase I/II/III large subunit: Mthe_0110; acetolactate synthase I/III small subunit: Mthe_0111.
2) (S)-2-Acetolactate <=> 3-Hydroxy-3-methyl-2-oxobutanoic acid (R05071, EC 1.1.1.86). Catalysed by ketol-acid reductoisomerase: Mthe_0112.
3) 3-Hydroxy-3-methyl-2-oxobutanoic acid => (R)-2,3-Dihydroxy-3-methylbutanoate. (R)-2,3-Dihydroxy-3-methylbutanoate + NADP+ <=> 3-Hydroxy-3-methyl-2-oxobutanoic acid + NADPH + H+ (R04440, EC 1.1.1.86). Catalysed by ketol-acid reductoisomerase: Mthe_0112.
- Alternative to steps 2-3: (S)-2-Acetolactate => (R)-2,3-Dihydroxy-3-methylbutanoate. (R)-2,3-Dihydroxy-3-methylbutanoate + NADP+ <=> (S)-2-Acetolactate + NADPH + H+ (R04439, EC 1.1.1.86). Catalysed by ketol-acid reductoisomerase: Mthe_0112.
4) (R)-2,3-Dihydroxy-3-methylbutanoate <=> 3-Methyl-2-oxobutanoic acid. (R)-2,3-Dihydroxy-3-methylbutanoate <=> 3-Methyl-2-oxobutanoic acid + H2O (R04441, EC 4.2.1.9). Catalysed by dihydroxy-acid dehydratase: Mthe_0673.
5) 3-Methyl-2-oxobutanoic acid <=> L-Valine. L-Valine + 2-Oxoglutarate <=> 3-Methyl-2-oxobutanoic acid + L-Glutamate (R01214, EC 2.6.1.42). Catalysed by branched-chain amino acid aminotransferase: Mthe_1306.
6) New starting compound: 2-Oxobutanoate <=> (S)-2-Aceto-2-hydroxybutanoate. Pyruvate + 2-Oxobutanoate <=> (S)-2-Aceto-2-hydroxybutanoate + CO2 (R08648, EC 2.2.1.6). Catalysed by acetolactate synthase I/II/III large subunit: Mthe_0110; acetolactate synthase I/III small subunit: Mthe_0111.
7) (S)-2-Aceto-2-hydroxybutanoate <=> (R)-3-Hydroxy-3-methyl-2-oxopentanoate (R05069, EC 1.1.1.86). Catalysed by ketol-acid reductoisomerase: Mthe_0112.
8) (R)-3-Hydroxy-3-methyl-2-oxopentanoate => (R)-2,3-Dihydroxy-3-methylpentanoate. (R)-2,3-Dihydroxy-3-methylpentanoate + NADP+ <=> (R)-3-Hydroxy-3-methyl-2-oxopentanoate + NADPH + H+ (R05068, EC 1.1.1.86). Catalysed by ketol-acid reductoisomerase: Mthe_0112.
9) (R)-2,3-Dihydroxy-3-methylpentanoate <=> (S)-3-Methyl-2-oxopentanoic acid. (R)-2,3-Dihydroxy-3-methylpentanoate <=> (S)-3-Methyl-2-oxopentanoic acid + H2O (R05070, EC 4.2.1.9). Catalysed by dihydroxy-acid dehydratase: Mthe_0673.
10) (S)-3-Methyl-2-oxopentanoic acid <=> L-Isoleucine. L-Isoleucine + 2-Oxoglutarate <=> (S)-3-Methyl-2-oxopentanoic acid + L-Glutamate (R02199, EC 2.6.1.42). Catalysed by branched-chain amino acid aminotransferase: Mthe_1306.

## Reaction sequence 4 (genes listed for only part of it)
1) Acetate <=> Acetyl phosphate. Reaction R00315. No gene is listed for this step.
2) Acetyl phosphate <=> Acetyl-CoA. Reaction R00230. No gene is listed for this step.
- Alternative to steps 1-2: Acetate <=> Acetyl-CoA. ATP + Acetate + CoA <=> AMP + Diphosphate + Acetyl-CoA (R00235, EC 6.2.1.1). Catalysed by acetyl-CoA synthetase: Mthe_0155, Mthe_1194, Mthe_1195, Mthe_1196, Mthe_1413.
3) Acetyl-CoA <=> 5-Methyl-5,6,7,8-tetrahydromethanopterin. Acetyl-CoA + 5,6,7,8-Tetrahydromethanopterin <=> CoA + 5-Methyl-5,6,7,8-tetrahydromethanopterin + CO (R09096). Catalysed by acetyl-CoA decarbonylase/synthase, CODH/ACS complex subunit beta: Mthe_0290; acetyl-CoA decarbonylase/synthase, CODH/ACS complex subunit delta: Mthe_0288; acetyl-CoA decarbonylase/synthase, CODH/ACS complex subunit gamma: Mthe_0287.
4) 5-Methyl-5,6,7,8-tetrahydromethanopterin + Coenzyme M => 2-(Methylthio)ethanesulfonate. Reaction R04347 (Mthe_1381, Mthe_1382, Mthe_1383, Mthe_1384, Mthe_1385, Mthe_1380, Mthe_1379, Mthe_1378, Mthe_1654), as in step 6 of reaction sequence 2.
5) 2-(Methylthio)ethanesulfonate + Coenzyme B <=> Methane + Coenzyme M 7-mercaptoheptanoylthreonine-phosphate heterodisulfide. Reaction R04541 (Mthe_0569, Mthe_0572, Mthe_0570), as in step 7 of reaction sequence 2.
6) Coenzyme M 7-mercaptoheptanoylthreonine-phosphate heterodisulfide <=> Coenzyme B + Coenzyme M. Reaction R11931 (Mthe_1576, Mthe_1573, Mthe_1574), as in step 8 of reaction sequence 2. Alternatively: Reaction R04540 (Mthe_0980, Mthe_0981), as in step 8 of reaction sequence 2. Alternatively: Reaction R11928 (Mthe_1576, Mthe_1573, Mthe_1574), as in step 8 of reaction sequence 2. Alternatively: Reaction R11943 (Mthe_1576, Mthe_1573, Mthe_1574), as in step 8 of reaction sequence 2. Alternatively: Reaction R11944 (Mthe_1576, Mthe_1573, Mthe_1574, Mthe_1339), as in step 8 of reaction sequence 2.

## Reaction sequence 5
1) L-Aspartate <=> 4-Phospho-L-aspartate. ATP + L-Aspartate <=> ADP + 4-Phospho-L-aspartate (R00480, EC 2.7.2.4). Catalysed by aspartate kinase: Mthe_1253.
2) 4-Phospho-L-aspartate <=> L-Aspartate 4-semialdehyde. L-Aspartate 4-semialdehyde + Orthophosphate + NADP+ <=> 4-Phospho-L-aspartate + NADPH + H+ (R02291, EC 1.2.1.11). Catalysed by aspartate-semialdehyde dehydrogenase: Mthe_1136.
3) L-Aspartate 4-semialdehyde <=> (2S,4S)-4-Hydroxy-2,3,4,5-tetrahydrodipicolinate. L-Aspartate 4-semialdehyde + Pyruvate <=> (2S,4S)-4-Hydroxy-2,3,4,5-tetrahydrodipicolinate + H2O (R10147, EC 4.3.3.7). Catalysed by 4-hydroxy-tetrahydrodipicolinate synthase: Mthe_0826.
4) (2S,4S)-4-Hydroxy-2,3,4,5-tetrahydrodipicolinate <=> 2,3,4,5-Tetrahydrodipicolinate. 2,3,4,5-Tetrahydrodipicolinate + NAD+ + H2O <=> (2S,4S)-4-Hydroxy-2,3,4,5-tetrahydrodipicolinate + NADH + H+ (R04198, EC 1.17.1.8). Catalysed by 4-hydroxy-tetrahydrodipicolinate reductase: Mthe_0825. Alternatively: 2,3,4,5-Tetrahydrodipicolinate + NADP+ + H2O <=> (2S,4S)-4-Hydroxy-2,3,4,5-tetrahydrodipicolinate + NADPH + H+ (R04199, EC 1.17.1.8). Catalysed by 4-hydroxy-tetrahydrodipicolinate reductase: Mthe_0825.
5) 2,3,4,5-Tetrahydrodipicolinate <=> LL-2,6-Diaminoheptanedioate. LL-2,6-Diaminoheptanedioate + 2-Oxoglutarate <=> 2,3,4,5-Tetrahydrodipicolinate + L-Glutamate + H2O (R07613, EC 2.6.1.83). Catalysed by LL-diaminopimelate aminotransferase: Mthe_0801.
6) LL-2,6-Diaminoheptanedioate <=> meso-2,6-Diaminoheptanedioate (R02735, EC 5.1.1.7). Catalysed by diaminopimelate epimerase: Mthe_0454.
7) meso-2,6-Diaminoheptanedioate <=> L-Lysine. meso-2,6-Diaminoheptanedioate <=> L-Lysine + CO2 (R00451, EC 4.1.1.20). Catalysed by diaminopimelate decarboxylase: Mthe_0745.

## Reaction sequence 6 (genes listed for only part of it)
1) Acetyl-CoA <=> Acetoacetyl-CoA. 2 Acetyl-CoA <=> CoA + Acetoacetyl-CoA (R00238, EC 2.3.1.9). Catalysed by acetyl-CoA C-acetyltransferase: Mthe_1391.
2) Acetoacetyl-CoA + Acetyl-CoA <=> (S)-3-Hydroxy-3-methylglutaryl-CoA. (S)-3-Hydroxy-3-methylglutaryl-CoA + CoA <=> Acetyl-CoA + H2O + Acetoacetyl-CoA (R01978, EC 2.3.3.10). Catalysed by hydroxymethylglutaryl-CoA synthase: Mthe_1390.
3) (S)-3-Hydroxy-3-methylglutaryl-CoA => (R)-Mevalonate. (R)-Mevalonate + CoA + 2 NAD+ <=> (S)-3-Hydroxy-3-methylglutaryl-CoA + 2 NADH + 2 H+ (R02081, EC 1.1.1.88). Catalysed by hydroxymethylglutaryl-CoA reductase: Mthe_0936.
4) (R)-Mevalonate <=> (R)-5-Phosphomevalonate. ATP + (R)-Mevalonate <=> ADP + (R)-5-Phosphomevalonate (R02245, EC 2.7.1.36). Catalysed by mevalonate kinase: Mthe_0476.
5) (R)-5-Phosphomevalonate <=> trans-Anhydromevalonate 5-phosphate. (R)-5-Phosphomevalonate <=> trans-Anhydromevalonate 5-phosphate + H2O (R12894, EC 4.2.1.182). Catalysed by phosphomecalonate degydratase small subunit: Mthe_0208; phosphomecalonate degydratase large subunit: Mthe_0207.
6) trans-Anhydromevalonate 5-phosphate <=> Isopentenyl phosphate. trans-Anhydromevalonate 5-phosphate <=> Isopentenyl phosphate + CO2 (R12895, EC 4.1.1.126). Catalysed by flavin prenyltransferase: Mthe_0501; anhydromevalonate phosphate decarboxylase: Mthe_0940.
7) From the product of step 3: (R)-Mevalonate <=> (R)-Mevalonate 3-phosphate. Reaction R10779. No gene is listed for this step.
8) (R)-Mevalonate 3-phosphate <=> (R)-Mevalonate 3,5-bisphosphate. Reaction R10780. No gene is listed for this step.
9) (R)-Mevalonate 3,5-bisphosphate <=> Isopentenyl phosphate. Reaction R10781. No gene is listed for this step.
10) Isopentenyl phosphate <=> Isopentenyl diphosphate. ATP + Isopentenyl phosphate <=> ADP + Isopentenyl diphosphate (R10093, EC 2.7.4.26). Catalysed by isopentenyl phosphate kinase: Mthe_0475.
11) Isopentenyl diphosphate <=> Dimethylallyl diphosphate (R01123, EC 5.3.3.2). Catalysed by isopentenyl-diphosphate Delta-isomerase: Mthe_0474.

## Reaction sequence 7
1) L-Glutamine <=> Carbamoyl phosphate. 2 ATP + L-Glutamine + HCO3- + H2O <=> 2 ADP + Orthophosphate + L-Glutamate + Carbamoyl phosphate (R00575, EC 6.3.5.5). Catalysed by carbamoyl-phosphate synthase large subunit: Mthe_1254; carbamoyl-phosphate synthase small subunit: Mthe_1255.
2) Carbamoyl phosphate <=> N-Carbamoyl-L-aspartate. Carbamoyl phosphate + L-Aspartate <=> Orthophosphate + N-Carbamoyl-L-aspartate (R01397, EC 2.1.3.2). Catalysed by aspartate carbamoyltransferase catalytic subunit: Mthe_1256; aspartate carbamoyltransferase regulatory subunit: Mthe_1257.
3) N-Carbamoyl-L-aspartate <=> (S)-Dihydroorotate. (S)-Dihydroorotate + H2O <=> N-Carbamoyl-L-aspartate (R01993, EC 3.5.2.3). Catalysed by dihydroorotase: Mthe_1113.
4) (S)-Dihydroorotate <=> Orotate. (S)-Dihydroorotate + NAD+ <=> Orotate + H+ + NADH (R01869, EC 1.3.1.14). Catalysed by dihydroorotate dehydrogenase electron transfer subunit: Mthe_0451; dihydroorotate dehydrogenase (NAD+) catalytic subunit: Mthe_0450.
5) Orotate + 5-Phospho-alpha-D-ribose 1-diphosphate <=> Orotidine 5'-phosphate. Orotidine 5'-phosphate + Diphosphate <=> Orotate + 5-Phospho-alpha-D-ribose 1-diphosphate (R01870, EC 2.4.2.10). Catalysed by orotate phosphoribosyltransferase: Mthe_1305.
6) Orotidine 5'-phosphate <=> UMP. Orotidine 5'-phosphate <=> UMP + CO2 (R00965, EC 4.1.1.23). Catalysed by orotidine-5'-phosphate decarboxylase: Mthe_0629.

## Reaction sequence 8
1) 5-Amino-6-(1-D-ribitylamino)uracil <=> 5-Amino-5-(4-hydroxybenzyl)-6-(D-ribitylimino)-5,6-dihydrouracil. 5-Amino-6-(1-D-ribitylamino)uracil + L-Tyrosine + S-Adenosyl-L-methionine <=> 5-Amino-5-(4-hydroxybenzyl)-6-(D-ribitylimino)-5,6-dihydrouracil + Iminoglycine + L-Methionine + 5'-Deoxyadenosine (R12161, EC 2.5.1.147). Catalysed by 5-amino-6-(D-ribitylamino)uracil---L-tyrosine 4-hydroxyphenyl transferase: Mthe_0284.
2) 5-Amino-5-(4-hydroxybenzyl)-6-(D-ribitylimino)-5,6-dihydrouracil <=> 7,8-Didemethyl-8-hydroxy-5-deazariboflavin. 5-Amino-5-(4-hydroxybenzyl)-6-(D-ribitylimino)-5,6-dihydrouracil + S-Adenosyl-L-methionine <=> 7,8-Didemethyl-8-hydroxy-5-deazariboflavin + Ammonia + L-Methionine + 5'-Deoxyadenosine (R12162, EC 4.3.1.32). Catalysed by 7,8-didemethyl-8-hydroxy-5-deazariboflavin synthase: Mthe_0221.
3) New starting compound: (2S)-2-Phospholactate <=> (2S)-Lactyl-2-diphospho-5'-guanosine. (2S)-2-Phospholactate + GTP <=> (2S)-Lactyl-2-diphospho-5'-guanosine + Diphosphate (R09397, EC 2.7.7.68). Catalysed by 2-phospho-L-lactate/phosphoenolpyruvate guanylyltransferase: Mthe_0159.
4) (2S)-Lactyl-2-diphospho-5'-guanosine + 7,8-Didemethyl-8-hydroxy-5-deazariboflavin <=> Coenzyme F420-0. 7,8-Didemethyl-8-hydroxy-5-deazariboflavin + (2S)-Lactyl-2-diphospho-5'-guanosine <=> Coenzyme F420-0 + GMP (R09398, EC 2.7.8.28). Catalysed by LPPG:FO 2-phospho-L-lactate transferase: Mthe_1438.
5) Coenzyme F420-0 <=> Coenzyme F420-1. Coenzyme F420-0 + GTP + L-Glutamate <=> Coenzyme F420-1 + GDP + Orthophosphate (R09399, EC 6.3.2.31). Catalysed by coenzyme F420-0:L-glutamate ligase / coenzyme F420-1:gamma-L-glutamate ligase: Mthe_0158.
6) Coenzyme F420-1 <=> Coenzyme F420. Coenzyme F420-1 + GTP + L-Glutamate <=> Coenzyme F420 + GDP + Orthophosphate (R09400, EC 6.3.2.34). Catalysed by coenzyme F420-0:L-glutamate ligase / coenzyme F420-1:gamma-L-glutamate ligase: Mthe_0158.

## Reaction sequence 9 (genes listed for only part of it)
1) Uridine <=> alpha-D-Ribose 1-phosphate. Reaction R01876. No gene is listed for this step.
2) New starting compound: Guanosine <=> alpha-D-Ribose 1-phosphate. Reaction R02147. No gene is listed for this step.
3) alpha-D-Ribose 1-phosphate <=> D-Ribose 1,5-bisphosphate. Reaction R11535 or R13089. No gene is listed for this step.
4) New starting compound: AMP <=> D-Ribose 1,5-bisphosphate. AMP + Orthophosphate <=> Adenine + D-Ribose 1,5-bisphosphate (R10836, EC 2.4.2.57). Catalysed by AMP phosphorylase: Mthe_0462.
5) New starting compound: CMP <=> D-Ribose 1,5-bisphosphate. CMP + Orthophosphate <=> Cytosine + D-Ribose 1,5-bisphosphate (R10837, EC 2.4.2.57). Catalysed by AMP phosphorylase: Mthe_0462.
6) New starting compound: UMP <=> D-Ribose 1,5-bisphosphate. UMP + Orthophosphate <=> Uracil + D-Ribose 1,5-bisphosphate (R10838, EC 2.4.2.57). Catalysed by AMP phosphorylase: Mthe_0462.
7) D-Ribose 1,5-bisphosphate <=> D-Ribulose 1,5-bisphosphate (R10555, EC 5.3.1.29). Catalysed by ribose 1,5-bisphosphate isomerase: Mthe_1262.
8) D-Ribulose 1,5-bisphosphate <=> 3-Phospho-D-glycerate. D-Ribulose 1,5-bisphosphate + Oxygen <=> 3-Phospho-D-glycerate + 2-Phosphoglycolate (R03140, EC 4.1.1.39). Catalysed by ribulose-bisphosphate carboxylase large chain: Mthe_1616.
9) From the product of step 7: D-Ribulose 1,5-bisphosphate <=> D-Ribulose 1-phosphate. Reaction R13090. No gene is listed for this step.
10) D-Ribulose 1-phosphate <=> Glycerone phosphate. D-Ribulose 1-phosphate <=> Glycerone phosphate + Glycolaldehyde (R12696, EC 4.1.2.17). Catalysed by L-fuculose-phosphate aldolase: Mthe_1450.

## Reaction sequence 10
1) L-Glutamate <=> N-Acetyl-L-glutamate. Acetyl-CoA + L-Glutamate <=> CoA + N-Acetyl-L-glutamate (R00259, EC 2.3.1.1). Catalysed by glutamate N-acetyltransferase / amino-acid N-acetyltransferase: Mthe_0491.
2) N-Acetyl-L-glutamate <=> N-Acetyl-L-glutamate 5-phosphate. ATP + N-Acetyl-L-glutamate <=> ADP + N-Acetyl-L-glutamate 5-phosphate (R02649, EC 2.7.2.8). Catalysed by acetylglutamate kinase: Mthe_1732.
3) N-Acetyl-L-glutamate 5-phosphate <=> N-Acetyl-L-glutamate 5-semialdehyde. N-Acetyl-L-glutamate 5-semialdehyde + Orthophosphate + NADP+ <=> N-Acetyl-L-glutamate 5-phosphate + NADPH + H+ (R03443, EC 1.2.1.38). Catalysed by N-acetyl-gamma-glutamyl-phosphate reductase: Mthe_0489.
4) N-Acetyl-L-glutamate 5-semialdehyde <=> N-Acetylornithine. N-Acetylornithine + 2-Oxoglutarate <=> N-Acetyl-L-glutamate 5-semialdehyde + L-Glutamate (R02283, EC 2.6.1.11). Catalysed by acetylornithine/N-succinyldiaminopimelate aminotransferase: Mthe_0313.
5) N-Acetylornithine <=> L-Ornithine. N-Acetylornithine + L-Glutamate <=> L-Ornithine + N-Acetyl-L-glutamate (R02282, EC 2.3.1.35). Catalysed by glutamate N-acetyltransferase / amino-acid N-acetyltransferase: Mthe_0491.

## Reaction sequence 11
1) UMP <=> UDP. ATP + UMP <=> ADP + UDP (R00158, EC 2.7.4.22). Catalysed by uridylate kinase: Mthe_1152.
2) UDP <=> UTP. ATP + UDP <=> ADP + UTP (R00156, EC 2.7.4.6). Catalysed by nucleoside-diphosphate kinase: Mthe_0334.
3) UTP <=> CTP. ATP + UTP + Ammonia <=> ADP + Orthophosphate + CTP (R00571, EC 6.3.4.2). Catalysed by CTP synthase: Mthe_0862. Alternatively: ATP + UTP + L-Glutamine + H2O <=> ADP + Orthophosphate + CTP + L-Glutamate (R00573, EC 6.3.4.2). Catalysed by CTP synthase: Mthe_0862.
4) CTP <=> CDP. ATP + CDP <=> ADP + CTP (R00570, EC 2.7.4.6). Catalysed by nucleoside-diphosphate kinase: Mthe_0334.

## Reaction sequence 12
1) Oxaloacetate + Acetyl-CoA <=> Citrate. Citrate + CoA <=> Acetyl-CoA + H2O + Oxaloacetate (R00351, EC 2.3.3.3). Catalysed by citrate (Re)-synthase: Mthe_0336.
2) Citrate <=> Isocitrate. Citrate <=> cis-Aconitate + H2O (R01325, EC 4.2.1.3). Catalysed by aconitate hydratase: Mthe_0285. Then: Isocitrate <=> cis-Aconitate + H2O (R01900, EC 4.2.1.3). Catalysed by aconitate hydratase: Mthe_0285. Alternatively: Citrate <=> Isocitrate (R01324, EC 4.2.1.3). Catalysed by aconitate hydratase: Mthe_0285.
3) Isocitrate <=> 2-Oxoglutarate. Isocitrate + NAD+ <=> 2-Oxoglutarate + CO2 + NADH + H+ (R00709, EC 1.1.1.41). Catalysed by isocitrate dehydrogenase (NAD+): Mthe_0549.

## Reaction sequence 13
1) GTP <=> (8S)-3',8-Cyclo-7,8-dihydroguanosine 5'-triphosphate. GTP + S-Adenosyl-L-methionine + Reduced acceptor <=> (8S)-3',8-Cyclo-7,8-dihydroguanosine 5'-triphosphate + 5'-Deoxyadenosine + L-Methionine + Acceptor (R09394, EC 4.1.99.22). Catalysed by GTP 3',8-cyclase: Mthe_1148.
2) (8S)-3',8-Cyclo-7,8-dihydroguanosine 5'-triphosphate <=> Precursor Z. (8S)-3',8-Cyclo-7,8-dihydroguanosine 5'-triphosphate + H2O <=> Precursor Z + Diphosphate (R11372, EC 4.6.1.17). Catalysed by cyclic pyranopterin monophosphate synthase: Mthe_1092.
3) Precursor Z <=> Molybdopterin. Precursor Z + 2 Thiocarboxy-[sulfur-carrier protein] <=> Molybdopterin + 2 Sulfur-carrier protein (R09395, EC 2.8.1.12). Catalysed by molybdopterin synthase catalytic subunit: Mthe_0010.
4) Molybdopterin <=> Adenylated molybdopterin. ATP + Molybdopterin <=> Diphosphate + Adenylated molybdopterin (R09726, EC 2.7.7.75). Catalysed by molybdopterin adenylyltransferase: Mthe_0306.
5) Adenylated molybdopterin <=> Molybdoenzyme molybdenum cofactor. Adenylated molybdopterin + Molybdate <=> Molybdoenzyme molybdenum cofactor + AMP + H2O (R09735, EC 2.10.1.1). Catalysed by molybdopterin molybdotransferase: Mthe_0160, Mthe_0386.

## Reaction sequence 14 (genes listed for only part of it)
1) Glycine + NAD+ <=> ADP-5-ethyl-4-methylthiazole-2-carboxylate. NAD+ + Glycine + Hydrogen sulfide <=> Nicotinamide + ADP-5-ethyl-4-methylthiazole-2-carboxylate + 3 H2O (R12026, EC 2.4.2.59). Catalysed by sulfide-dependent adenosine diphosphate thiazole synthase: Mthe_1121.
2) ADP-5-ethyl-4-methylthiazole-2-carboxylate <=> 2-(2-Carboxy-4-methylthiazol-5-yl)ethyl phosphate. Reaction R10711. No gene is listed for this step.
3) New starting compound: Aminoimidazole ribotide <=> 4-Amino-2-methyl-5-(phosphooxymethyl)pyrimidine. Aminoimidazole ribotide + S-Adenosyl-L-methionine <=> 4-Amino-2-methyl-5-(phosphooxymethyl)pyrimidine + 5'-Deoxyadenosine + L-Methionine + Formate + CO (R03472, EC 4.1.99.17). Catalysed by phosphomethylpyrimidine synthase: Mthe_0315, Mthe_1173.
4) 4-Amino-2-methyl-5-(phosphooxymethyl)pyrimidine <=> 4-Amino-5-hydroxymethyl-2-methylpyrimidine diphosphate. ATP + 4-Amino-2-methyl-5-(phosphooxymethyl)pyrimidine <=> ADP + 4-Amino-5-hydroxymethyl-2-methylpyrimidine diphosphate (R04509, EC 2.7.4.7). Catalysed by hydroxymethylpyrimidine kinase / phosphomethylpyrimidine kinase / thiamine-phosphate diphosphorylase: Mthe_0828.
5) 4-Amino-5-hydroxymethyl-2-methylpyrimidine diphosphate + 2-(2-Carboxy-4-methylthiazol-5-yl)ethyl phosphate <=> Thiamin monophosphate. 4-Amino-5-hydroxymethyl-2-methylpyrimidine diphosphate + 2-(2-Carboxy-4-methylthiazol-5-yl)ethyl phosphate <=> Thiamin monophosphate + Diphosphate + CO2 (R10712, EC 2.5.1.3). Catalysed by hydroxymethylpyrimidine kinase / phosphomethylpyrimidine kinase / thiamine-phosphate diphosphorylase: Mthe_0828.
6) Thiamin monophosphate <=> Thiamin diphosphate. ATP + Thiamin monophosphate <=> ADP + Thiamin diphosphate (R00617, EC 2.7.4.16). Catalysed by thiamine-monophosphate kinase: Mthe_1093.

## Reaction sequence 15
1) IMP <=> N6-(1,2-Dicarboxyethyl)-AMP. GTP + IMP + L-Aspartate <=> GDP + Orthophosphate + N6-(1,2-Dicarboxyethyl)-AMP (R01135, EC 6.3.4.4). Catalysed by adenylosuccinate synthase: Mthe_1304.
2) N6-(1,2-Dicarboxyethyl)-AMP <=> AMP. N6-(1,2-Dicarboxyethyl)-AMP <=> Fumarate + AMP (R01083, EC 4.3.2.2). Catalysed by adenylosuccinate lyase: Mthe_1218.
3) AMP <=> ADP. ATP + AMP <=> 2 ADP (R00127, EC 2.7.4.3). Catalysed by adenylate kinase: Mthe_1504; adenylate kinase: Mthe_0311.
4) ADP <=> ATP. ATP + NDP <=> ADP + Nucleoside triphosphate (R00331, EC 2.7.4.6). Catalysed by nucleoside-diphosphate kinase: Mthe_0334.

## Reaction sequence 16
1) Pyruvate <=> (R)-2-Methylmalate. Acetyl-CoA + Pyruvate + H2O <=> (R)-2-Methylmalate + CoA (R07399, EC 2.3.3.21). Catalysed by (R)-citramalate synthase: Mthe_0109.
2) (R)-2-Methylmalate <=> 2-Methylmaleate. (R)-2-Methylmalate <=> 2-Methylmaleate + H2O (R03896, EC 4.2.1.35). Catalysed by 3-isopropylmalate/(R)-2-methylmalate dehydratase large subunit: Mthe_0990; 3-isopropylmalate/(R)-2-methylmalate dehydratase small subunit: Mthe_0024.
3) 2-Methylmaleate <=> D-erythro-3-Methylmalate. 2-Methylmaleate + H2O <=> D-erythro-3-Methylmalate (R03898, EC 4.2.1.35). Catalysed by 3-isopropylmalate/(R)-2-methylmalate dehydratase large subunit: Mthe_0990; 3-isopropylmalate/(R)-2-methylmalate dehydratase small subunit: Mthe_0024.
4) D-erythro-3-Methylmalate <=> 2-Oxobutanoate. 2-Oxobutanoate + CO2 + NADH + H+ <=> D-erythro-3-Methylmalate + NAD+ (R00994, EC 1.1.1.85). Catalysed by 3-isopropylmalate dehydrogenase: Mthe_0025.

## Reaction sequence 17
1) 3-Methyl-2-oxobutanoic acid + Acetyl-CoA <=> alpha-Isopropylmalate. alpha-Isopropylmalate + CoA <=> Acetyl-CoA + 3-Methyl-2-oxobutanoic acid + H2O (R01213, EC 2.3.3.13). Catalysed by 2-isopropylmalate synthase: Mthe_1298.
2) alpha-Isopropylmalate => (2R,3S)-3-Isopropylmalate. alpha-Isopropylmalate <=> 2-Isopropylmaleate + H2O (R03968, EC 4.2.1.33). Catalysed by 3-isopropylmalate/(R)-2-methylmalate dehydratase large subunit: Mthe_0990; 3-isopropylmalate/(R)-2-methylmalate dehydratase small subunit: Mthe_0024. Then: (2R,3S)-3-Isopropylmalate <=> 2-Isopropylmaleate + H2O (R04001, EC 4.2.1.33). Catalysed by 3-isopropylmalate/(R)-2-methylmalate dehydratase large subunit: Mthe_0990; 3-isopropylmalate/(R)-2-methylmalate dehydratase small subunit: Mthe_0024.
3) (2R,3S)-3-Isopropylmalate <=> 4-Methyl-2-oxopentanoate. (2R,3S)-3-Isopropylmalate + NAD+ <=> (2S)-2-Isopropyl-3-oxosuccinate + NADH + H+ (R04426, EC 1.1.1.85). Catalysed by 3-isopropylmalate dehydrogenase: Mthe_0025. Then: 4-Methyl-2-oxopentanoate + CO2 <=> (2S)-2-Isopropyl-3-oxosuccinate (R01652). Non-enzymatic.

Name of this pathway: Metabolic pathways - Methanothrix thermoacetophila
KEGG pathway mtp01100
Class: Pathway map
